m9-EX_glcn_e:10.0-EX_tyr__L_e:15.0Context_Model (extrevaro/e-merlin): genome-scale metabolic model of Escherichia coli str. K-12 substr. MG1655
File m9-EX_glcn_e:10.0-EX_tyr__L_e:15.0Context_Model.xml in the GitHub repository extrevaro/e-merlin.

The model has 1057 reactions, 1805 metabolites and 681 genes. Metabolites by compartment: cytosol 1039, periplasm 442, extracellular space 324.
The model file names no subsystems; reactions are grouped by the subsystem or pathway that their identifiers have in BiGG, VMH, KEGG or MetaCyc, so a group may be only a fragment of its pathway.

Subsystems (reactions, genes):
- Transport, Outer Membrane Porin: 270, 7
- Cofactor and Prosthetic Group Biosynthesis: 137, 127
- Transport, Inner Membrane: 121, 109
- Nucleotide Salvage Pathway: 60, 34
- Alternate Carbon Metabolism: 51, 62
- Exchange and demand reactions: 49, 0
- Cell Envelope Biosynthesis: 46, 31
- Lipopolysaccharide Biosynthesis / Recycling: 43, 42
- Membrane Lipid Metabolism: 35, 12
- Glycerophospholipid metabolism: 35, 11
- Inorganic Ion Transport and Metabolism: 29, 38
- Tyrosine, Tryptophan, and Phenylalanine Metabolism: 14, 18
- Oxidative Phosphorylation: 14, 37
- Threonine and Lysine Metabolism: 13, 14
- Glycolysis / Gluconeogenesis: 13, 19
- Arginine and proline metabolism: 12, 13
- Murein Biosynthesis: 11, 10
- Citric Acid Cycle: 10, 14
- Histidine metabolism: 10, 9
- Pentose phosphate pathway: 10, 12
- Valine, leucine, and isoleucine metabolism: 9, 9
- Transport, Outer Membrane: 9, 8
- Pyruvate metabolism: 8, 21
- Methionine Metabolism: 6, 5
- Alanine and Aspartate Metabolism: 6, 8
- Murein Recycling: 5, 9
- Purine and Pyrimidine Biosynthesis: 5, 4
- Folate Metabolism: 5, 3
- Glycine and Serine Metabolism: 4, 7
- Intracellular demand: 3, 0
- Cysteine Metabolism: 3, 9
- Nitrogen metabolism: 3, 6
- Biomass and maintenance functions: 2, 0
- Glutamate metabolism: 2, 3
- Anaplerotic Reactions: 2, 2
- Methylglyoxal Metabolism: 1, 4
- Butanoate metabolism: 1, 2

Biomass reaction E. coli biomass objective function (iJO1366) - WT - with 53.95 GAM estimate: 0.000223 10-Formyltetrahydrofolate [cytosol] + 0.000223 5-Methyltetrahydrofolate [cytosol] + 0.000279 Acetyl-CoA [cytosol] + 0.000223 2-Demethylmenaquinol 8 [cytosol] + 2.5e-05 [2Fe-2S] iron-sulfur cluster [cytosol] + 0.000223 Adenosylcobalamin [cytosol] + 0.000248 [4Fe-4S] iron-sulfur cluster [cytosol] + 0.499149 L-Alanine [cytosol] + 0.000223 S-Adenosyl-L-methionine [cytosol] + 0.28742 L-Arginine [cytosol] + 0.000223 Flavin adenine dinucleotide oxidized [cytosol] + 0.234232 L-Asparagine [cytosol] + 0.129799 CTP C9H12N3O14P3 [cytosol] + 0.000674 Copper [cytosol] + 0.234232 L-Aspartate [cytosol] + 0.006388 Fe2+ [cytosol] + 0.007428 Iron (Fe3+) [cytosol] + 0.088988 L-Cysteine [cytosol] + 54.12 ATP C10H12N5O13P3 [cytosol] + 0.024805 DATP C10H12N5O12P3 [cytosol] + 0.000116 Bis-molybdopterin guanine dinucleotide [cytosol] + 2e-06 Biotin [cytosol] + 0.025612 DCTP C9H12N3O13P3 [cytosol] + 0.004952 Calcium [cytosol] + 0.025612 DGTP C10H12N5O13P3 [cytosol] + 0.000223 Chorismate [cytosol] + 0.004952 Chloride [cytosol] + 0.000168 Coenzyme A [cytosol] + 2.4e-05 Co2+ [cytosol] + 0.255712 L-Glutamine [cytosol] + 0.255712 L-Glutamate [cytosol] + 0.024805 DTTP C10H13N2O14P3 [cytosol] + 0.595297 Glycine [cytosol] + 0.154187 Glycogen C6H10O5 [cytosol] + 0.000223 Enterochelin [cytosol] + 0.437778 L-Leucine [cytosol] + 3e-06 Lipoate (protein bound) [cytosol] + 0.333448 L-Lysine [cytosol] + 0.000223 Reduced glutathione [cytosol] + 0.209121 GTP C10H12N5O14P3 [cytosol] + 3.1e-05 Malonyl CoA C24H33N7O19P3S [cytosol] + 48.7529 H2O [cytosol] + 0.149336 L-Methionine [cytosol] + 0.000223 Heme O C49H56FeN4O5 [cytosol] + 0.008253 Magnesium [cytosol] + 0.000223 5,10-Methylenetetrahydrofolate [cytosol] + 0.092056 L-Histidine [cytosol] + 0.000658 Manganese [cytosol] + 0.012366 Phosphatidylethanolamine (dihexadecanoyl, n-C16:0) [cytosol] + 0.009618 Phosphatidylethanolamine (dihexadec-9enoyl, n-C16:1) [cytosol] + 7e-06 Molybdate [cytosol] + 0.004957 Phosphatidylethanolamine (dioctadec-11-enoyl, n-C18:1) [cytosol] + 7e-06 Molybdopterin cytosine dinucleotide [cytosol] + 7e-06 Molybdopterin guanine dinucleotide [cytosol] + 0.000223 Menaquinol 8 [cytosol] + 0.005707 Phosphatidylglycerol (dihexadecanoyl, n-C16:0) [cytosol] + 0.004439 Phosphatidylglycerol (dihexadec-9-enoyl, n-C16:1) [cytosol] + 0.002288 Phosphatidylglycerol (dioctadec-11-enoyl, n-C18:1) [cytosol] + 0.001787 Nicotinamide adenine dinucleotide [cytosol] + 4.5e-05 Nicotinamide adenine dinucleotide - reduced [cytosol] + 0.180021 L-Phenylalanine [cytosol] + 0.000112 Nicotinamide adenine dinucleotide phosphate [cytosol] + 0.000335 Nicotinamide adenine dinucleotide phosphate - reduced [cytosol] + 0.000223 Protoheme C34H30FeN4O4 [cytosol] + 0.012379 Ammonium [cytosol] + 0.282306 L-Isoleucine [cytosol] + 0.000307 Nickel [cytosol] + 0.214798 L-Proline [cytosol] + 0.18569 Potassium [cytosol] + 0.03327 Putrescine [cytosol] + 0.000223 Pyridoxal 5'-phosphate [cytosol] + 0.000223 Ubiquinol-8 [cytosol] + 0.140101 UTP C9H11N2O15P3 [cytosol] + 0.000223 5,6,7,8-Tetrahydrofolate [cytosol] + 0.411184 L-Valine [cytosol] + 0.000223 Thiamine diphosphate [cytosol] + 0.246506 L-Threonine [cytosol] + 0.000223 Riboflavin C17H20N4O6 [cytosol] + 0.000324 Zinc [cytosol] + 0.209684 L-Serine [cytosol] + 0.000223 Siroheme C42H36FeN4O16 [cytosol] + 0.004126 Sulfate [cytosol] + 0.006744 Spermidine [cytosol] + 0.055234 L-Tryptophan [cytosol] + 9.8e-05 Succinyl-CoA [cytosol] + 0.133993 L-Tyrosine [cytosol] + 5.5e-05 Undecaprenyl diphosphate [cytosol] + 0.008151 Core oligosaccharide lipid A [extracellular space] + 0.002944 Cardiolipin (tetrahexadecanoyl, n-C16:0) [periplasm] + 0.00229 Cardiolipin (tetrahexadec-9-enoyl, n-C16:1) [periplasm] + 0.00118 Cardiolipin (tetraoctadec-11-enoyl, n-C18:1) [periplasm] + 0.005381 Two linked disacharide tetrapeptide murein units (uncrosslinked, middle of chain) [periplasm] + 0.005448 Two disacharide linked murein units, tetrapeptide corsslinked tetrapeptide (A2pm->D-ala) (middle of chain) [periplasm] + 0.000673 Three disacharide linked murein units (tetrapeptide crosslinked tetrapeptide (A2pm->D-ala) & tetrapeptide corsslinked tetrapeptide (A2pm->D-ala)) (middle of chain) [periplasm] + 0.031798 Phosphatidylethanolamine (dihexadecanoyl, n-C16:0) [periplasm] + 0.024732 Phosphatidylethanolamine (dihexadec-9enoyl, n-C16:1) [periplasm] + 0.012747 Phosphatidylethanolamine (dioctadec-11-enoyl, n-C18:1) [periplasm] + 0.004892 Phosphatidylglycerol (dihexadecanoyl, n-C16:0) [periplasm] + 0.003805 Phosphatidylglycerol (dihexadec-9-enoyl, n-C16:1) [periplasm] + 0.001961 Phosphatidylglycerol (dioctadec-11-enoyl, n-C18:1) [periplasm] + 0.001345 Two linked disacharide tripeptide murein units (uncrosslinked, middle of chain) [periplasm] + 0.000605 Two disacharide linked murein units, tripeptide crosslinked tetrapeptide (A2pm->D-ala) (middle of chain) [periplasm] => 53.95 ADP C10H12N5O10P2 [cytosol] + 53.95 H+ [cytosol] + 53.9459 Phosphate [cytosol] + 0.749831 Diphosphate [cytosol]